Path2Models BMID000000142332: Tyrosine metabolism
Organism: Helicobacter pylori XZ274
3 reactions and 1 gene.
The model assigns no subsystems; reactions are grouped by the KEGG pathway of their KEGG reaction, so a group may be only a fragment of its pathway. Arrows are two-way because the pipeline did not curate directions.

- 2-oxoglutarate + L-tyrosine zwitterion ⇌ 3-(4-hydroxyphenyl)pyruvate + L-glutamate in the intracellular. L-tyrosine:2-oxoglutarate aminotransferase (EC 2.6.1.1, 2.6.1.5, 2.6.1.57, 2.6.1.9), encoded by MWE_0835.
- H(+) + H2O + dioxygen + L-tyrosine zwitterion ⇌ H(+) + NH4(+) + 3-(4-hydroxyphenyl)pyruvate + hydrogen peroxide in the intracellular. L-Tyrosine:oxygen oxidoreductase (deaminating) (EC 1.4.3.2), encoded by MWE_0835.
- pyruvate + L-tyrosine zwitterion ⇌ 3-(4-hydroxyphenyl)pyruvate + L-alanine zwitterion in the intracellular. L-tyrosine:pyruvate aminotransferase (EC 2.6.1.58), encoded by MWE_0835.